Cardiolipin Biosynthesis CL(i-12:0/i-16:0/i-16:0/a-15:0) (SMP0052536, PW053444)

Organism: Homo sapiens
Category: Disease

Description
Cardiolipin (CL) is an important component of the inner mitochondrial membrane where it constitutes about 20% of the total lipid composition. It is essential for the optimal function of numerous enzymes that are involved in mitochondrial energy metabolism. (Wikipedia) Cardiolipin biosynthesis occurs mainly in the mitochondria, but there also exists an alternative synthesis route for CDP-diacylglycerol that takes place in the endoplasmic reticulum. This second route may supplement this pathway. All membrane-localized enzymes are coloured dark green in the image. First, dihydroxyacetone phosphate (or glycerone phosphate) from glycolysis is used by the cytosolic enzyme glycerol-3-phosphate dehydrogenase [NAD(+)] to synthesize sn-glycerol 3-phosphate. Second, the mitochondrial outer membrane enzyme glycerol-3-phosphate acyltransferase esterifies an acyl-group to the sn-1 position of sn-glycerol 3-phosphate to form 1-acyl-sn-glycerol 3-phosphate (lysophosphatidic acid or LPA). Third, the enzyme 1-acyl-sn-glycerol-3-phosphate acyltransferase converts LPA into phosphatidic acid (PA or 1,2-diacyl-sn-glycerol 3-phosphate) by esterifying an acyl-group to the sn-2 position of the glycerol backbone. PA is then transferred to the inner mitochondrial membrane to continue cardiolipin synthesis. Fourth, magnesium-dependent phosphatidate cytidylyltransferase catalyzes the conversion of PA into CDP-diacylglycerol. Fifth, CDP-diacylglycerol--glycerol-3-phosphate 3-phosphatidyltransferase synthesizes phosphatidylglycerophosphate (PGP). Sixth, phosphatidylglycerophosphatase and protein-tyrosine phosphatase dephosphorylates PGP to form phosphatidylglycerol (PG). Last, cardiolipin synthase catalyzes the synthesis of cardiolipin by transferring a phosphatidyl group from a second CDP-diacylglycerol to PG. It requires a divalent metal cation cofactor. Newly synthesized cardiolipins undergo remodeling, a process carried out by the enzyme tafazzin. A mutated tafazzin gene disrupts this post-synthetic remodeling and causes Barth syndrome (BTHS), an X-linked human disease (PMID: 16973164). BTHS patients seem to lack acyl specificity and consequently, many potential cardiolipin species can exist (PMID: 16226238).

Proteins
Phosphatidate cytidylyltransferase 2 (CDS2, O95674); Cardiolipin synthase (CRLS1, Q9UJA2); CDP-diacylglycerol--glycerol-3-phosphate 3-phosphatidyltransferase, mitochondrial (PGS1, Q32NB8); Glycerol-3-phosphate acyltransferase 1, mitochondrial (GPAM, Q9HCL2); Glycerol-3-phosphate dehydrogenase [NAD(+)], cytoplasmic (GPD1, P21695); Phosphatidylglycerophosphatase and protein-tyrosine phosphatase 1 (PTPMT1, Q8WUK0); 1-acyl-sn-glycerol-3-phosphate acyltransferase epsilon (AGPAT5, Q9NUQ2)

Metabolites
CDP-DG(i-12:0/i-16:0); CDP-DG(i-16:0/a-15:0); CL(i-12:0/i-16:0/i-16:0/a-15:0); Coenzyme A; Cytidine monophosphate; Cytidine triphosphate; Dihydroxyacetone phosphate; Glycerol 3-phosphate; Hydrogen Ion; Isododecanoyl-CoA; Isohexadecanoyl-CoA; LPA(i-12:0/0:0); NAD; NADH; PA(i-12:0/i-16:0); PG(i-12:0/i-16:0); PGP(i-12:0/i-16:0); Phosphate; Pyrophosphate; Water

Steps
1. NADH + Dihydroxyacetone phosphate + Hydrogen Ion => NAD + Glycerol 3-phosphate; catalysed by Glycerol-3-phosphate dehydrogenase [NAD(+)], cytoplasmic (GPD1)
2. Isododecanoyl-CoA + Glycerol 3-phosphate => Coenzyme A + LPA(i-12:0/0:0); catalysed by Glycerol-3-phosphate acyltransferase 1, mitochondrial (GPAM)
3. LPA(i-12:0/0:0) + Isohexadecanoyl-CoA => Coenzyme A + PA(i-12:0/i-16:0); catalysed by 1-acyl-sn-glycerol-3-phosphate acyltransferase epsilon (AGPAT5)
4. Cytidine triphosphate + PA(i-12:0/i-16:0) => CDP-DG(i-12:0/i-16:0) + Pyrophosphate; catalysed by Phosphatidate cytidylyltransferase 2 (CDS2); EC 2.7.7.41
5. CDP-DG(i-12:0/i-16:0) + Glycerol 3-phosphate => Cytidine monophosphate + PGP(i-12:0/i-16:0); catalysed by CDP-diacylglycerol--glycerol-3-phosphate 3-phosphatidyltransferase, mitochondrial (PGS1); EC 2.7.8.5
6. Water + PGP(i-12:0/i-16:0) => PG(i-12:0/i-16:0) + Phosphate; catalysed by Phosphatidylglycerophosphatase and protein-tyrosine phosphatase 1 (PTPMT1)
7. PG(i-12:0/i-16:0) + CDP-DG(i-16:0/a-15:0) => Cytidine monophosphate + CL(i-12:0/i-16:0/i-16:0/a-15:0); catalysed by Cardiolipin synthase (CRLS1)

Linked pathways
Glycolysis via Dihydroxyacetone phosphate

References
PMID 16678169, PMID 21173190, PMID 22409430, PMID 18238778, PMID 16460752, PMID 24549054, PMID 7772607, PMID 14702039, PMID 17974005